One subsystem of Path2Models BMID000000140510, a genome-scale metabolic model of Sulfobacillus acidophilus (strain TPY): 7 reactions and 12 genes.
The model assigns no subsystems; reactions are grouped by the KEGG pathway of their KEGG reaction, so a group may be only a fragment of its pathway. Arrows are two-way because the pipeline did not curate directions.

reaction | equation | compartment | EC | gene rule | PMID
ATP:D-glucose 6-phosphotransferase | H(+) + beta-D-glucose 6-phosphate(2-) + ADP ⇌ ATP + D-glucopyranose | intracellular | 2.7.1.1, 2.7.1.2 | TPY_1053 or TPY_2021 | -
1D-myo-Inositol 3-phosphate phosphohydrolase | H2O + 1D-myo-inositol 3-phosphate(2-) ⇌ myo-inositol + phosphate | intracellular | 3.1.3.25 | TPY_0014 | -
dTDP-6-deoxy-L-talose:NADP+ 4-oxidoreductase | H(+) + dTDP-4-dehydro-6-deoxy-L-mannose(2-) + NADPH ⇌ NADP(+) + dTDP-6-deoxy-beta-L-mannose | intracellular | 1.1.1.133, 1.1.1.134 | TPY_2535 or MetaCyc_GH78_2522_MONOMER | -
dTDP-4-dehydro-6-deoxy-D-glucose 3,5-epimerase | dTDP-4-dehydro-6-deoxy-L-mannose(2-) ⇌ dTDP-4-dehydro-6-deoxy-alpha-D-glucose | intracellular | 5.1.3.13 | TPY_3386 or MetaCyc_GH78_3380_MONOMER | -
dTDPglucose 4,6-hydro-lyase | H2O + dTDP-4-dehydro-6-deoxy-alpha-D-glucose ⇌ dTDP-alpha-D-glucose | intracellular | 4.2.1.46 | TPY_3385 or MetaCyc_GH78_3379_MONOMER | -
dTTP:alpha-D-glucose-1-phosphate thymidylyltransferase | H(+) + diphosphate(3-) + dTDP-alpha-D-glucose ⇌ H(+) + dTTP(3-) + alpha-D-glucose 1-phosphate(2-) | intracellular | 2.7.7.24, 2.7.7.33 | TPY_3387 or MetaCyc_GH78_3381_MONOMER | -
alpha-D-Glucose 1-phosphate 1,6-phosphomutase | beta-D-glucose 6-phosphate(2-) ⇌ alpha-D-glucose 1-phosphate(2-) | intracellular | 5.4.2.2, 5.4.2.5 | TPY_0767 | -

Subsystem: Streptomycin biosynthesis